Citrate cycle (TCA cycle) in an organism or community that the file does not name
Subsystem of bin5.mdl (vicru93/Community-scale-metabolic-modelling-in-AD), a genome-scale metabolic model of an organism or community that the file does not name. It holds 9 reactions and 12 genes.
The model file names no subsystems; reactions are grouped by the subsystem or pathway that their identifiers have in BiGG, VMH, KEGG or MetaCyc, so a group may be only a fragment of its pathway.

1. Pyruvate:carbon-dioxide ligase (ADP-forming), EC 6.4.1.1
   ATP + Pyruvate + H2CO3 <=> ADP + Phosphate + Oxaloacetate + H+  (cytosol)
   Genes: bin5.fa_assembly.RAST.CDS.816_mRNA and bin5.fa_assembly.RAST.CDS.816

2. acetyl-CoA:oxaloacetate C-acetyltransferase (thioester-hydrolysing), EC 2.3.3.1, 2.3.3.16, 2.3.3.3, 4.1.3.7
   H2O + Acetyl-CoA + Oxaloacetate => CoA + H+ + Citrate  (cytosol)
   Genes: bin5.fa_assembly.RAST.CDS.204_mRNA and bin5.fa_assembly.RAST.CDS.204

3. citrate hydro-lyase (cis-aconitate-forming), EC 4.2.1.3, 4.2.1.4
   Citrate <=> H2O + cis-Aconitate  (cytosol)
   Genes: bin5.fa_assembly.RAST.CDS.208 and bin5.fa_assembly.RAST.CDS.208_mRNA

4. isocitrate hydro-lyase (cis-aconitate-forming), EC 4.2.1.3
   Isocitrate <=> H2O + cis-Aconitate  (cytosol)
   Genes: bin5.fa_assembly.RAST.CDS.208 and bin5.fa_assembly.RAST.CDS.208_mRNA

5. (S)-malate hydro-lyase (fumarate-forming), EC 4.2.1.2
   L-Malate <=> H2O + Fumarate  (cytosol)
   Genes: bin5.fa_assembly.RAST.CDS.164 or bin5.fa_assembly.RAST.CDS.1445

6. Isocitrate:NADP+ oxidoreductase (decarboxylating), EC 1.1.1.42
   NADP + Isocitrate <=> NADPH + H+ + Oxalosuccinate  (cytosol)
   Genes: bin5.fa_assembly.RAST.CDS.207 and bin5.fa_assembly.RAST.CDS.207_mRNA

7. oxalosuccinate carboxy-lyase (2-oxoglutarate-forming), EC 1.1.1.42, 4.1.1.-
   H+ + Oxalosuccinate => CO2 + 2-Oxoglutarate  (cytosol)
   Genes: bin5.fa_assembly.RAST.CDS.207 and bin5.fa_assembly.RAST.CDS.207_mRNA

8. 2-oxoglutarate:ferredoxin oxidoreductase (decarboxylating), EC 1.2.7.3
   CoA + 2-Oxoglutarate + 2 Oxidizedferredoxin => CO2 + H+ + Succinyl-CoA + 2 Reducedferredoxin  (cytosol)
   Genes: bin5.fa_assembly.RAST.CDS.67 and bin5.fa_assembly.RAST.CDS.68

9. Succinate:CoA ligase (ADP-forming), EC 6.2.1.5
   ATP + CoA + Succinate => ADP + Phosphate + Succinyl-CoA  (cytosol)

Genes: bin5.fa_assembly.RAST.CDS.207, bin5.fa_assembly.RAST.CDS.207_mRNA, bin5.fa_assembly.RAST.CDS.816_mRNA, bin5.fa_assembly.RAST.CDS.816, bin5.fa_assembly.RAST.CDS.164, bin5.fa_assembly.RAST.CDS.1445, bin5.fa_assembly.RAST.CDS.208, bin5.fa_assembly.RAST.CDS.208_mRNA, bin5.fa_assembly.RAST.CDS.204_mRNA, bin5.fa_assembly.RAST.CDS.204, bin5.fa_assembly.RAST.CDS.67, bin5.fa_assembly.RAST.CDS.68